Purine Metabolism in Klebsiella pneumoniae subsp. pneumoniae MGH 78578
Subsystem of K_pneumonieae_rBioNet (opencobra/cobratoolbox), a genome-scale metabolic model of Klebsiella pneumoniae subsp. pneumoniae MGH 78578. It holds 6 reactions and 9 genes.

1. adenine deaminase (ADD), EC 3.5.4.2
   H2O + proton + Adenine → Ammonium + Hypoxanthine  (cytosol)
   Genes: KPN_02554

2. xanthine dehydrogenase (XAND), EC 1.17.1.4
   H2O + Nicotinamide adenine dinucleotide + Xanthine → proton + Nicotinamide adenine dinucleotide - reduced + Urate  (cytosol)
   Genes: KPN_01661

3. uricase (URIC), EC 1.7.3.3
   2 H2O + O2 + Urate → CO2 + Allantoin + Hydrogen peroxide  (cytosol)
   Genes: KPN_01663 and KPN_01666 and KPN_01665 and KPN_01788

4. allantoinase (ALLTN), EC 3.5.2.5
   H2O + Allantoin → proton + Allantoate  (cytosol)
   Genes: KPN_01787

5. allantoate amidohydrolase (ALLTAMH), EC 3.5.3.9
   2 H2O + 2 proton + Allantoate → CO2 + 2 Ammonium + (-)-Ureidoglycolate  (cytosol)
   Genes: KPN_01761

6. Ureidoglycolate hydrolase (UGLYCH), EC 3.5.1.116, 3.5.3.19
   H2O + 2 proton + (-)-Ureidoglycolate → CO2 + 2 Ammonium + Glyoxylate  (cytosol)
   Genes: KPN_01762

Genes: KPN_02554, KPN_01761, KPN_01787, KPN_01762, KPN_01663, KPN_01666, KPN_01665, KPN_01788, KPN_01661